output_orthofinder_from_sf301 (PaulineGHG/aucomana): 3-hydroxypropanoate/4-hydroxybutanate cycle
Organism: an organism or community that the file does not name
3 reactions and 4 genes.

reaction | equation | compartment | EC | gene rule | PMID
METHYLMALONYL-COA-MUT-RXN: methylmalonyl-CoA mutase (MCM) | (R)-methylmalonyl-CoA <=> succinyl-CoA | cytosol | - | c3498 | -
BIOTIN-CARBOXYL-RXN: acetyl CoA carboxylase, biotin carboxylase subunit | a [biotin carboxyl-carrier-protein dimer]-N6-biotinyl-L-lysine + hydrogencarbonate + ATP => phosphate + a [carboxyl-carrier protein dimer]-N6-carboxybiotinyl-L-lysine + ADP + H+ | cytosol | - | c4012 | -
RXN0-5055: acetyl CoA carboxylase, carboxytransferase component, beta subunit | acetyl-CoA + a [carboxyl-carrier protein dimer]-N6-carboxybiotinyl-L-lysine => malonyl-CoA + a [biotin carboxyl-carrier-protein dimer]-N6-biotinyl-L-lysine | cytosol | - | (c0223) or (c2861) | -